Valine, leucine and isoleucine degradation in Lacticaseibacillus rhamnosus
Subsystem of Lactobacillus rhamnosus strain 186_LRHA (Tjmoutinho/Lactobacillus), a genome-scale metabolic model of Lacticaseibacillus rhamnosus. It holds 4 reactions and 2 genes.
The model file names no subsystems; reactions are grouped by the subsystem or pathway that their identifiers have in BiGG, VMH, KEGG or MetaCyc, so a group may be only a fragment of its pathway.

- 2-Oxoglutarate + L-Isoleucine <=> L-Glutamate + 3MOP in the cytosol. L-Isoleucine:2-oxoglutarate aminotransferase (EC 2.6.1.42), encoded by 47715__SBML_DOTeSBML_DOT__peg_._1443.
- 2-Oxoglutarate + L-Valine <=> L-Glutamate + 3-Methyl-2-oxobutanoate in the cytosol. L-Valine:2-oxoglutarate aminotransferase (EC 2.6.1.42, 2.6.1.6), encoded by 47715__SBML_DOTeSBML_DOT__peg_._1443.
- 2-Oxoglutarate + L-Leucine <=> L-Glutamate + 4MOP in the cytosol. L-Leucine:2-oxoglutarate aminotransferase (EC 2.6.1.42, 2.6.1.6, 2.6.1.67), encoded by 47715__SBML_DOTeSBML_DOT__peg_._1443.
- Acetyl-CoA + Propionyl-CoA <=> CoA + 2-Methylacetoacetyl-CoA in the cytosol. acetyl-CoA:propanoyl-CoA 2-C-acetyltransferase (EC 2.3.1.16, 2.3.1.9), encoded by 47715__SBML_DOTeSBML_DOT__peg_._498.

Genes: 47715__SBML_DOTeSBML_DOT__peg_._1443, 47715__SBML_DOTeSBML_DOT__peg_._498